P_distasonis (behzadk/ParaGEM): Amino Acid Metabolism
Organism: an organism or community that the file does not name
6 reactions and 5 genes.
The model file names no subsystems; reactions are grouped by the subsystem or pathway that their identifiers have in BiGG, VMH, KEGG or MetaCyc, so a group may be only a fragment of its pathway.

1. L-alanine dehydrogenase, EC 1.4.1.1
   L-Alanine + H2O + NAD+ → H+ + NADH + Ammonium + Pyruvate  (cytosol)
   Genes: ABR42260_1

2. Carboxyspermidine dehydrogenase, EC 1.5.1.43
   L-Aspartate 4-semialdehyde + H+ + NADPH + Putrescine → H2O + NADP+ + Carboxyspermidine  (cytosol)
   Genes: ABR43207_1

3. Carboxynorspermidine decarboxylase, EC 4.1.1.96
   H+ + Carboxyspermidine → CO2 + Spermidine  (cytosol)
   Genes: ABR42708_1

4. LL-diaminopimelate aminotransferase, EC 2.6.1.83
   LL-2,6-Diaminoheptanedioate + 2-Oxoglutarate → L-Glutamate + H+ + H2O + 2,3,4,5-Tetrahydrodipicolinate  (cytosol)
   Genes: ABR42106_1

5. Phenylacetate-CoA ligase (hydroxyphenylacetate), EC 6.2.1.-
   ATP + CoA + 4-Hydroxyphenylacetate → AMP + Diphosphate + 4 Hydroxyphenylacetyl CoA C29H42N7O18P3S  (cytosol)
   Genes: ABR42957_1

6. Phenylacetate-CoA ligase (indoleacetate)
   ATP + CoA + Indole 3 acetate → AMP + Diphosphate + S-2-(indol-3-yl)acetyl-CoA  (cytosol)
   Genes: ABR42957_1